Cardiolipin Biosynthesis CL(i-13:0/i-19:0/a-13:0/i-17:0) (SMP0059207, PW060146)

Organism: Homo sapiens
Category: Disease

Description
Cardiolipin (CL) is an important component of the inner mitochondrial membrane where it constitutes about 20% of the total lipid composition. It is essential for the optimal function of numerous enzymes that are involved in mitochondrial energy metabolism. (Wikipedia) Cardiolipin biosynthesis occurs mainly in the mitochondria, but there also exists an alternative synthesis route for CDP-diacylglycerol that takes place in the endoplasmic reticulum. This second route may supplement this pathway. All membrane-localized enzymes are coloured dark green in the image. First, dihydroxyacetone phosphate (or glycerone phosphate) from glycolysis is used by the cytosolic enzyme glycerol-3-phosphate dehydrogenase [NAD(+)] to synthesize sn-glycerol 3-phosphate. Second, the mitochondrial outer membrane enzyme glycerol-3-phosphate acyltransferase esterifies an acyl-group to the sn-1 position of sn-glycerol 3-phosphate to form 1-acyl-sn-glycerol 3-phosphate (lysophosphatidic acid or LPA). Third, the enzyme 1-acyl-sn-glycerol-3-phosphate acyltransferase converts LPA into phosphatidic acid (PA or 1,2-diacyl-sn-glycerol 3-phosphate) by esterifying an acyl-group to the sn-2 position of the glycerol backbone. PA is then transferred to the inner mitochondrial membrane to continue cardiolipin synthesis. Fourth, magnesium-dependent phosphatidate cytidylyltransferase catalyzes the conversion of PA into CDP-diacylglycerol. Fifth, CDP-diacylglycerol--glycerol-3-phosphate 3-phosphatidyltransferase synthesizes phosphatidylglycerophosphate (PGP). Sixth, phosphatidylglycerophosphatase and protein-tyrosine phosphatase dephosphorylates PGP to form phosphatidylglycerol (PG). Last, cardiolipin synthase catalyzes the synthesis of cardiolipin by transferring a phosphatidyl group from a second CDP-diacylglycerol to PG. It requires a divalent metal cation cofactor. Newly synthesized cardiolipins undergo remodeling, a process carried out by the enzyme tafazzin. A mutated tafazzin gene disrupts this post-synthetic remodeling and causes Barth syndrome (BTHS), an X-linked human disease (PMID: 16973164). BTHS patients seem to lack acyl specificity and consequently, many potential cardiolipin species can exist (PMID: 16226238).

Steps
1. NADH + Dihydroxyacetone phosphate + Hydrogen Ion => NAD + Glycerol 3-phosphate; catalysed by Glycerol-3-phosphate dehydrogenase [NAD(+)], cytoplasmic (GPD1)
2. Isotridecanoyl-CoA + Glycerol 3-phosphate => Coenzyme A + LPA(i-13:0/0:0); catalysed by Glycerol-3-phosphate acyltransferase 1, mitochondrial (GPAM)
3. LPA(i-13:0/0:0) + Isononadecanoyl-CoA => Coenzyme A + PA(i-13:0/i-19:0); catalysed by 1-acyl-sn-glycerol-3-phosphate acyltransferase epsilon (AGPAT5)
4. Cytidine triphosphate + PA(i-13:0/i-19:0) => CDP-DG(i-13:0/i-19:0) + Pyrophosphate; catalysed by Phosphatidate cytidylyltransferase 2 (CDS2); EC 2.7.7.41
5. CDP-DG(i-13:0/i-19:0) + Glycerol 3-phosphate => PGP(i-13:0/i-19:0) + Cytidine monophosphate; catalysed by CDP-diacylglycerol--glycerol-3-phosphate 3-phosphatidyltransferase, mitochondrial (PGS1); EC 2.7.8.5
6. PGP(i-13:0/i-19:0) + Water => PG(i-13:0/i-19:0) + Phosphate; catalysed by Phosphatidylglycerophosphatase and protein-tyrosine phosphatase 1 (PTPMT1)
7. PG(i-13:0/i-19:0) + CDP-DG(a-13:0/i-17:0) => Cytidine monophosphate + CL(i-13:0/i-19:0/a-13:0/i-17:0); catalysed by Cardiolipin synthase (CRLS1)

Linked pathways
Glycolysis via Dihydroxyacetone phosphate

Proteins
Phosphatidate cytidylyltransferase 2 (CDS2, O95674); Cardiolipin synthase (CRLS1, Q9UJA2); CDP-diacylglycerol--glycerol-3-phosphate 3-phosphatidyltransferase, mitochondrial (PGS1, Q32NB8); Glycerol-3-phosphate acyltransferase 1, mitochondrial (GPAM, Q9HCL2); Glycerol-3-phosphate dehydrogenase [NAD(+)], cytoplasmic (GPD1, P21695); Phosphatidylglycerophosphatase and protein-tyrosine phosphatase 1 (PTPMT1, Q8WUK0); 1-acyl-sn-glycerol-3-phosphate acyltransferase epsilon (AGPAT5, Q9NUQ2)

Metabolites
CDP-DG(a-13:0/i-17:0); CDP-DG(i-13:0/i-19:0); CL(i-13:0/i-19:0/a-13:0/i-17:0); Coenzyme A; Cytidine monophosphate; Cytidine triphosphate; Dihydroxyacetone phosphate; Glycerol 3-phosphate; Hydrogen Ion; Isononadecanoyl-CoA; Isotridecanoyl-CoA; LPA(i-13:0/0:0); NAD; NADH; PA(i-13:0/i-19:0); PG(i-13:0/i-19:0); PGP(i-13:0/i-19:0); Phosphate; Pyrophosphate; Water

References
PMID 16678169, PMID 21173190, PMID 22409430, PMID 18238778, PMID 16460752, PMID 24549054, PMID 7772607, PMID 14702039, PMID 17974005